Glutathione metabolism - Leptospira interrogans serovar Lai IPAV
KEGG pathway lie00480
Organism: Leptospira interrogans serovar Lai IPAV (Prokaryotes > Bacteria > Spirochaetota > Leptospira)
Genes are placed on KEGG's reference pathway by orthology. The organism may not use every step.
Class: Metabolism > Metabolism of other amino acids

Reactions
* L-Glutamate => gamma-L-Glutamyl-L-cysteine. ATP + L-Glutamate + L-Cysteine <=> ADP + Orthophosphate + gamma-L-Glutamyl-L-cysteine (R00894, EC 6.3.2.2). Catalysed by glutamate---cysteine ligase: gshA (LIF_A1709).
* Glutathione => Glutathione disulfide. Hydrogen peroxide + 2 Glutathione <=> Glutathione disulfide + 2 H2O (R00274, EC 1.11.1.9). Catalysed by glutathione peroxidase: btuE (LIF_A0816), btuE (LIF_A3432).
* Glutathione => Cys-Gly + L-Glutamate. Glutathione + H2O <=> Cys-Gly + L-Glutamate (R00494, EC 3.4.19.13). Catalysed by gamma-glutamyltranspeptidase / glutathione hydrolase: ggt (LIF_A1708).
* Cys-Gly => Glycine + L-Cysteine. Cys-Gly + H2O <=> L-Cysteine + Glycine (R00899, EC 3.4.11.1, 3.4.11.2). Catalysed by leucyl aminopeptidase: pepA (LIF_A2760); aminopeptidase N: LIF_A0874.
* Glutathione + L-Amino acid => (5-L-Glutamyl)-L-amino acid + Cys-Gly. Glutathione + L-Amino acid <=> Cys-Gly + (5-L-Glutamyl)-L-amino acid (R01262, EC 2.3.2.2). Catalysed by gamma-glutamyltranspeptidase / glutathione hydrolase: ggt.
* RX + Glutathione => R-S-Glutathione. RX + Glutathione <=> Halide + R-S-Glutathione (R03522, EC 2.5.1.18). Catalysed by glutathione S-transferase: LIF_A0492, gst (LIF_A2147).
* R-S-Glutathione => R-S-Cysteinylglycine + L-Glutamate. R-S-Glutathione + H2O <=> R-S-Cysteinylglycine + L-Glutamate (R03916, EC 2.3.2.2). Catalysed by gamma-glutamyltranspeptidase / glutathione hydrolase: ggt.
* R-S-Cysteinylglycine => S-Substituted L-cysteine + Glycine. R-S-Cysteinylglycine + H2O <=> S-Substituted L-cysteine + Glycine (R04951, EC 3.4.11.1, 3.4.11.2). Catalysed by leucyl aminopeptidase: pepA; aminopeptidase N: LIF_A0874.
* NADP+ => NADPH. Isocitrate + NADP+ <=> 2-Oxoglutarate + CO2 + NADPH + H+ (R00267, EC 1.1.1.42). Catalysed by isocitrate dehydrogenase: icd (LIF_A3240), leuB (LIF_A3324).
* Putrescine => Spermidine. S-Adenosylmethioninamine + Putrescine <=> 5'-Methylthioadenosine + Spermidine (R01920, EC 2.5.1.16). Catalysed by spermidine synthase: LIF_A3050, speE (LIF_B249).
* Cadaverine => Aminopropylcadaverine. S-Adenosylmethioninamine + Cadaverine <=> 5'-Methylthioadenosine + Aminopropylcadaverine (R08359, EC 2.5.1.16). Catalysed by spermidine synthase: LIF_A3050, speE.
